One subsystem of KBase model GCF_001281465.1, a genome-scale metabolic model of Cupriavidus gilardii CR3: 17 reactions and 27 genes.
The model file names no subsystems; reactions are grouped by the subsystem or pathway that their identifiers have in BiGG, VMH, KEGG or MetaCyc, so a group may be only a fragment of its pathway.

1. (R)-Glycerate:NAD+ oxidoreductase, EC 1.1.1.60
   NAD + Glycerate ⇌ NADH + H+ + Tartronate semialdehyde  (cytosol)
   Genes: CR3_RS15635 and CR3_RS22020 and CR3_RS14765 and CR3_RS11735 and CR3_RS20235

2. hydroxypyruvate aldose-ketose-isomerase, EC 5.3.1.22
   Hydroxypyruvate ⇌ Tartronate semialdehyde  (cytosol)
   Genes: CR3_RS14760 and CR3_RS11785

3. (R)-Glycerate:NADP+ oxidoreductase, EC 1.1.1.60
   NADP + Glycerate ⇌ NADPH + H+ + Tartronate semialdehyde  (cytosol)
   Genes: CR3_RS15635 and CR3_RS22020 and CR3_RS14765 and CR3_RS11735 and CR3_RS20235

4. isocitrate glyoxylate-lyase (succinate-forming), EC 4.1.3.1
   Isocitrate ⇌ Succinate + Glyoxalate  (cytosol)
   Genes: CR3_RS06030 and CR3_RS19505

5. Glycolate:NADP+ oxidoreductase, EC 1.1.1.26, 1.1.1.79
   NADP + Glycolate ⇌ NADPH + Glyoxalate + H+  (cytosol)
   Genes: CR3_RS14230 and CR3_RS10070

6. Glycolate:NAD+ oxidoreductase, EC 1.1.1.26, 1.1.1.29, 1.1.99.14
   NAD + Glycolate ⇌ NADH + Glyoxalate + H+  (cytosol)
   Genes: CR3_RS14230 and CR3_RS10070

7. aldehyde dehydrogenase (glyoxylate, NAD)
   H2O + NAD + Glyoxalate ⇌ NADH + 2 H+ + Oxalate  (cytosol)
   Genes: CR3_RS23345 and CR3_RS16850 and CR3_RS07580 and CR3_RS17310 and CR3_RS10675

8. 4-hydroxy-2-oxoglutarate glyoxylate-lyase (pyruvate-forming), EC 4.1.3.16, 4.1.3.42
   4-Hydroxy-2-oxoglutarate ⇌ Pyruvate + Glyoxalate  (cytosol)
   Genes: CR3_RS18875

9. (R)-3-Hydroxybutanoyl-CoA:NADP+ oxidoreductase, EC 1.1.1.36
   NADP + (R)-3-Hydroxybutanoyl-CoA ⇌ NADPH + H+ + Acetoacetyl-CoA  (cytosol)
   Genes: CR3_RS08475

10. hydrogen-peroxide:hydrogen-peroxide oxidoreductase, EC 1.11.1.21, 1.11.1.6
   2 H2O2 → 2 H2O + O2  (cytosol)
   Genes: CR3_RS12300

11. tartrate dehydrogenase, EC 1.1.1.93
   NAD + Tartrate ⇌ NADH + H+ + Oxaloglycolate  (cytosol)
   Genes: CR3_RS02155

12. meso-Tartaric acid:NAD+ oxidoreductase, EC 1.1.1.93
   NAD + meso-Tartrate ⇌ NADH + H+ + Oxaloglycolate  (cytosol)
   Genes: CR3_RS02155

13. 10-Formyltetrahydrofolate amidohydrolase, EC 3.5.1.10
   H2O + 10-Formyltetrahydrofolate → Formate + H+ + Tetrahydrofolate  (cytosol)
   Genes: CR3_RS09625

14. Formate:NAD+ oxidoreductase, EC 1.17.1.9, 1.2.1.2
   NAD + Formate → NADH + CO2  (cytosol)
   Genes: CR3_RS02535 or CR3_RS20225 or (CR3_RS02545 and CR3_RS11055)

15. 2-Phosphoglycolate phosphohydrolase, EC 3.1.3.18
   H2O + 2-Phosphoglycolate → Phosphate + Glycolate  (cytosol)
   Genes: CR3_RS13105

16. Glycolate:oxygen 2-oxidoreductase, EC 1.1.3.15
   O2 + Glycolate → H2O2 + Glyoxalate  (cytosol)
   Genes: CR3_RS12240

17. glycolaldehyde:NAD+ oxidoreductase, EC 1.2.1.21
   H2O + NAD + Glycolaldehyde → NADH + 2 H+ + Glycolate  (cytosol)

Genes: CR3_RS15635, CR3_RS22020, CR3_RS14765, CR3_RS11735, CR3_RS20235, CR3_RS06030, CR3_RS19505, CR3_RS14230, CR3_RS10070, CR3_RS14760, CR3_RS11785, CR3_RS08475, CR3_RS23345, CR3_RS16850, CR3_RS07580, CR3_RS17310, CR3_RS10675, CR3_RS12300, CR3_RS02155, CR3_RS12240, CR3_RS18875, CR3_RS09625, CR3_RS02535, CR3_RS20225, CR3_RS02545, CR3_RS11055, CR3_RS13105

Subsystem: Glyoxylate and dicarboxylate metabolism